Pathway: Nucleotide metabolism - Brevibacillus borstelensis
KEGG pathway bbor01232
Organism: Brevibacillus borstelensis (Prokaryotes > Bacteria > Bacilli > Brevibacillus)
Projected from a reference pathway through KEGG orthologs, so not all of it need apply to this organism.
Only part of this genome's gene assignments is listed here.
Class: Pathway map

Guanine ribonucleotide biosynthesis, IMP => GDP,GTP (module M00050, complete in this genome)
1) IMP => Xanthosine 5'-phosphate. IMP + NAD+ + H2O <=> Xanthosine 5'-phosphate + NADH + H+ (R01130, EC 1.1.1.205). Catalysed by IMP dehydrogenase: guaB (RFB14_26880).
2) Xanthosine 5'-phosphate => GMP. ATP + Xanthosine 5'-phosphate + Ammonia <=> AMP + Diphosphate + GMP (R01230, EC 6.3.5.2). Catalysed by GMP synthase (glutamine-hydrolysing): guaA (RFB14_22965). Alternatively: ATP + Xanthosine 5'-phosphate + L-Glutamine + H2O <=> AMP + Diphosphate + GMP + L-Glutamate (R01231, EC 6.3.5.2). Catalysed by GMP synthase (glutamine-hydrolysing): guaA.
3) GMP <=> GDP. ATP + GMP <=> ADP + GDP (R00332, EC 2.7.4.8). Catalysed by guanylate kinase: gmk (RFB14_10415).
4) GDP <=> GTP. ATP + GDP <=> ADP + GTP (R00330, EC 2.7.4.6). Catalysed by nucleoside-diphosphate kinase: ndk (RFB14_14615).

Pyrimidine deoxyribonucleotide biosynthesis, UDP => dTTP (module M00938, complete in this genome)
1) UDP <=> dUDP. Reaction R02018.
2) dUDP <=> dUTP. ATP + dUDP <=> ADP + dUTP (R02331, EC 2.7.4.6). Catalysed by nucleoside-diphosphate kinase: ndk.
3) dUTP => dUMP. Reaction R02100.
4) dUMP => dTMP. dUMP + 5,10-Methylenetetrahydrofolate <=> Dihydrofolate + dTMP (R02101, EC 2.1.1.45). Catalysed by thymidylate synthase: RFB14_06430. Alternatively: 5,10-Methylenetetrahydrofolate + dUMP + NADPH + H+ <=> Tetrahydrofolate + dTMP + NADP+ (R06613, EC 2.1.1.148). Catalysed by thymidylate synthase (FAD): thyX (RFB14_08630).
5) dTMP => dTDP. ATP + dTMP <=> ADP + dTDP (R02094, EC 2.7.4.9). Catalysed by dTMP kinase: tmk (RFB14_26285).
6) dTDP <=> dTTP. ATP + dTDP <=> ADP + dTTP (R02093, EC 2.7.4.6). Catalysed by nucleoside-diphosphate kinase: ndk.

Adenine ribonucleotide biosynthesis, IMP => ADP,ATP (module M00049, complete in this genome)
1) IMP => N6-(1,2-Dicarboxyethyl)-AMP. Reaction R01135.
2) N6-(1,2-Dicarboxyethyl)-AMP => AMP. N6-(1,2-Dicarboxyethyl)-AMP <=> Fumarate + AMP (R01083, EC 4.3.2.2). Catalysed by adenylosuccinate lyase: purB (RFB14_22930).
3) AMP <=> ADP. Reaction R00127 or R00333.
4) ADP <=> ATP. ATP + NDP <=> ADP + Nucleoside triphosphate (R00331, EC 2.7.4.6). Catalysed by nucleoside-diphosphate kinase: ndk.

Deoxyribonucleotide biosynthesis, ADP/GDP/CDP/UDP => dATP/dGTP/dCTP/dUTP (module M00053, partly present)
1) ADP => dADP. Reaction R02017.
2) dADP <=> dATP. ATP + dADP <=> ADP + dATP (R01137, EC 2.7.4.6). Catalysed by nucleoside-diphosphate kinase: ndk.
3) New starting compound: GDP => dGDP. Reaction R02019.
4) dGDP <=> dGTP. ATP + dGDP <=> ADP + dGTP (R01857, EC 2.7.4.6). Catalysed by nucleoside-diphosphate kinase: ndk.
5) New starting compound: CDP => dCDP. Reaction R02024.
6) dCDP <=> dCTP. ATP + dCDP <=> ADP + dCTP (R02326, EC 2.7.4.6). Catalysed by nucleoside-diphosphate kinase: ndk.
7) New starting compound: UDP <=> dUDP. Reaction R02018.
8) dUDP <=> dUTP. Reaction R02331 (ndk), as in step 2 of module M00938.

Adenine ribonucleotide degradation, AMP => Urate (module M00958, partly present)
1) AMP => IMP. Reaction R00181.
2) IMP => Inosine. IMP + H2O <=> Inosine + Orthophosphate (R01126, EC 3.1.3.5). Catalysed by 5'/3'-nucleotidase: surE (RFB14_08255).
3) From the substrate of step 1: AMP => Adenosine. AMP + H2O <=> Adenosine + Orthophosphate (R00183, EC 3.1.3.5). Catalysed by 5'/3'-nucleotidase: surE.
4) Adenosine => Inosine. Adenosine + H2O <=> Inosine + Ammonia (R01560, EC 3.5.4.4). Catalysed by purine-nucleoside/S-methyl-5'-thioadenosine phosphorylase / adenosine deaminase: pgeF (RFB14_10005).
5) Inosine <=> Hypoxanthine. Inosine + Orthophosphate <=> Hypoxanthine + alpha-D-Ribose 1-phosphate (R01863, EC 2.4.2.1). Catalysed by purine-nucleoside phosphorylase: RFB14_15100; purine-nucleoside phosphorylase: deoD (RFB14_12990); purine-nucleoside/S-methyl-5'-thioadenosine phosphorylase / adenosine deaminase: pgeF.
6) Hypoxanthine => Xanthine. Reaction R01768 or R01769.
7) Xanthine => Urate. Reaction R02103 or R02107.

Pyrimidine ribonucleotide biosynthesis, UMP => UDP/UTP,CDP/CTP (module M00052, partly present)
1) UMP <=> UDP. ATP + UMP <=> ADP + UDP (R00158, EC 2.7.4.22). Catalysed by uridylate kinase: pyrH (RFB14_11295).
2) UDP <=> UTP. ATP + UDP <=> ADP + UTP (R00156, EC 2.7.4.6). Catalysed by nucleoside-diphosphate kinase: ndk.
3) UTP => CTP. Reaction R00571 or R00573.
4) CTP <=> CDP. ATP + CDP <=> ADP + CTP (R00570, EC 2.7.4.6). Catalysed by nucleoside-diphosphate kinase: ndk.

Guanine ribonucleotide degradation, GMP => Urate (module M00959, partly present)
1) GMP => Guanosine. GMP + H2O <=> Guanosine + Orthophosphate (R01227, EC 3.1.3.5). Catalysed by 5'/3'-nucleotidase: surE.
2) Guanosine <=> Guanine. Guanosine + Orthophosphate <=> Guanine + alpha-D-Ribose 1-phosphate (R02147, EC 2.4.2.1). Catalysed by purine-nucleoside phosphorylase: RFB14_15100; purine-nucleoside phosphorylase: deoD; purine-nucleoside/S-methyl-5'-thioadenosine phosphorylase / adenosine deaminase: pgeF.
3) Guanine => Xanthine. Reaction R01676.
4) Xanthine => Urate. Reaction R02103 or R02107.

Further reactions
* Adenine => Hypoxanthine. Adenine + H2O <=> Hypoxanthine + Ammonia (R01244, EC 3.5.4.2). Catalysed by adenine deaminase: RFB14_00845.
* Hypoxanthine => IMP. IMP + Diphosphate <=> Hypoxanthine + 5-Phospho-alpha-D-ribose 1-diphosphate (R01132, EC 2.4.2.8). Catalysed by hypoxanthine phosphoribosyltransferase: hpt (RFB14_26025).
* dGMP => Deoxyguanosine. dGMP + H2O <=> Deoxyguanosine + Orthophosphate (R01968, EC 3.1.3.5). Catalysed by 5'/3'-nucleotidase: surE.
* Deoxyguanosine <=> Guanine. Deoxyguanosine + Orthophosphate <=> Guanine + 2-Deoxy-D-ribose 1-phosphate (R01969, EC 2.4.2.1). Catalysed by purine-nucleoside phosphorylase: RFB14_15100; purine-nucleoside phosphorylase: deoD.
* Guanine => GMP. GMP + Diphosphate <=> Guanine + 5-Phospho-alpha-D-ribose 1-diphosphate (R01229, EC 2.4.2.8). Catalysed by hypoxanthine phosphoribosyltransferase: hpt.
* dGMP <=> dGDP. ATP + dGMP <=> ADP + dGDP (R02090, EC 2.7.4.8). Catalysed by guanylate kinase: gmk.
* Uracil => UMP. UMP + Diphosphate <=> Uracil + 5-Phospho-alpha-D-ribose 1-diphosphate (R00966, EC 2.4.2.9). Catalysed by uracil phosphoribosyltransferase: upp (RFB14_01770); pyrimidine operon attenuation protein / uracil phosphoribosyltransferase: pyrR (RFB14_10180).
* UMP => Uridine. UMP + H2O <=> Uridine + Orthophosphate (R00963, EC 3.1.3.5). Catalysed by 5'/3'-nucleotidase: surE.
* Uridine => UMP. ATP + Uridine <=> ADP + UMP (R00964, EC 2.7.1.48). Catalysed by uridine kinase: udk (RFB14_17255).
* Uridine => UMP. GTP + Uridine <=> GDP + UMP (R00968, EC 2.7.1.48). Catalysed by uridine kinase: udk.
* Uridine <=> Uracil. Uridine + Orthophosphate <=> Uracil + alpha-D-Ribose 1-phosphate (R01876, EC 2.4.2.2). Catalysed by pyrimidine-nucleoside phosphorylase: RFB14_15095.
* CMP => Cytidine. CMP + H2O <=> Cytidine + Orthophosphate (R00511, EC 3.1.3.5). Catalysed by 5'/3'-nucleotidase: surE.
* Cytidine => CMP. ATP + Cytidine <=> ADP + CMP (R00513, EC 2.7.1.48). Catalysed by uridine kinase: udk.
* CMP <=> CDP. ATP + CMP <=> ADP + CDP (R00512, EC 2.7.4.25). Catalysed by CMP/dCMP kinase: cmk (RFB14_14775).
* Cytidine => CMP. GTP + Cytidine <=> GDP + CMP (R00517, EC 2.7.1.48). Catalysed by uridine kinase: udk.
* Cytidine <=> Cytosine. Cytidine + Orthophosphate <=> Cytosine + alpha-D-Ribose 1-phosphate (R02296, EC 2.4.2.2). Catalysed by pyrimidine-nucleoside phosphorylase: RFB14_15095.
* dUMP => dUDP. ATP + dUMP <=> ADP + dUDP (R02098, EC 2.7.4.9). Catalysed by dTMP kinase: tmk.
* dUMP => Deoxyuridine. dUMP + H2O <=> Deoxyuridine + Orthophosphate (R02102, EC 3.1.3.5). Catalysed by 5'/3'-nucleotidase: surE.
* dCMP => Deoxycytidine. dCMP + H2O <=> Deoxycytidine + Orthophosphate (R01664, EC 3.1.3.5). Catalysed by 5'/3'-nucleotidase: surE.
* Deoxycytidine => dCMP. ATP + Deoxycytidine <=> ADP + dCMP (R01666, EC 2.7.1.74). Catalysed by deoxyadenosine/deoxycytidine kinase: RFB14_16230.
* dCMP <=> dCDP. ATP + dCMP <=> ADP + dCDP (R01665, EC 2.7.4.25). Catalysed by CMP/dCMP kinase: cmk.
* dTMP => Thymidine. dTMP + H2O <=> Thymidine + Orthophosphate (R01569, EC 3.1.3.5). Catalysed by 5'/3'-nucleotidase: surE.
* Thymidine <=> Thymine. Thymidine + Orthophosphate <=> Thymine + 2-Deoxy-D-ribose 1-phosphate (R01570, EC 2.4.2.2). Catalysed by pyrimidine-nucleoside phosphorylase: RFB14_15095.
* Adenosine <=> Adenine. Adenosine + Orthophosphate <=> Adenine + alpha-D-Ribose 1-phosphate (R01561, EC 2.4.2.1). Catalysed by purine-nucleoside phosphorylase: RFB14_15100; purine-nucleoside phosphorylase: deoD; purine-nucleoside/S-methyl-5'-thioadenosine phosphorylase / adenosine deaminase: pgeF.
* Xanthine => Xanthosine 5'-phosphate. Xanthosine 5'-phosphate + Diphosphate <=> Xanthine + 5-Phospho-alpha-D-ribose 1-diphosphate (R02142, EC 2.4.2.8). Catalysed by hypoxanthine phosphoribosyltransferase: hpt.
* Xanthosine 5'-phosphate => Xanthosine. Xanthosine 5'-phosphate + H2O <=> Xanthosine + Orthophosphate (R02719, EC 3.1.3.5). Catalysed by 5'/3'-nucleotidase: surE.
* Xanthosine <=> Xanthine. Xanthosine + Orthophosphate <=> Xanthine + alpha-D-Ribose 1-phosphate (R02297, EC 2.4.2.1). Catalysed by purine-nucleoside phosphorylase: RFB14_15100; purine-nucleoside phosphorylase: deoD.
* dIDP <=> dITP. ATP + dIDP <=> ADP + dITP (R03530, EC 2.7.4.6). Catalysed by nucleoside-diphosphate kinase: ndk.
* 2'-Deoxyinosine 5'-phosphate => Deoxyinosine. 2'-Deoxyinosine 5'-phosphate + H2O <=> Deoxyinosine + Orthophosphate (R12958, EC 3.1.3.5). Catalysed by 5'/3'-nucleotidase: surE.
* Deoxyinosine <=> Hypoxanthine. Deoxyinosine + Orthophosphate <=> Hypoxanthine + 2-Deoxy-D-ribose 1-phosphate (R02748, EC 2.4.2.1). Catalysed by purine-nucleoside phosphorylase: RFB14_15100; purine-nucleoside phosphorylase: deoD.
* IDP <=> ITP. ATP + IDP <=> ADP + ITP (R00722, EC 2.7.4.6). Catalysed by nucleoside-diphosphate kinase: ndk.
* dAMP => Deoxyadenosine. dAMP + H2O <=> Deoxyadenosine + Orthophosphate (R02088, EC 3.1.3.5). Catalysed by 5'/3'-nucleotidase: surE.
* Deoxyadenosine => dAMP. ATP + Deoxyadenosine <=> ADP + dAMP (R02089, EC 2.7.1.76). Catalysed by deoxyadenosine/deoxycytidine kinase: RFB14_16230.
* Deoxyadenosine <=> Adenine. Deoxyadenosine + Orthophosphate <=> Adenine + 2-Deoxy-D-ribose 1-phosphate (R02557, EC 2.4.2.1). Catalysed by purine-nucleoside phosphorylase: RFB14_15100; purine-nucleoside phosphorylase: deoD.

Modules complete in this genome
* Adenine ribonucleotide biosynthesis, IMP => ADP,ATP (M00049)
* Guanine ribonucleotide biosynthesis, IMP => GDP,GTP (M00050)
* Pyrimidine deoxyribonucleotide biosynthesis, UDP => dTTP (M00938)
